One subsystem of 618.3 (emmamglass/ProbioticsAndWomensHealth), a genome-scale metabolic model of Serratia odorifera: 32 reactions and 33 genes.
The model file names no subsystems; reactions are grouped by the subsystem or pathway that their identifiers have in BiGG, VMH, KEGG or MetaCyc, so a group may be only a fragment of its pathway.
Identifiers like sof:NCTC11214_01185 are KEGG genes, often of other species, which seem to stand in for this genome's matching genes.

reaction | equation | compartment | EC | gene rule | PMID
Phsophatidyl-L-serine carboxy-lyase | ps_BS + H+ ⇌ CO2 + Phosphatidylethanolamine | cytosol | 4.1.1.65 | sof:NCTC11214_01185 or tts:Ththe16_1193 or lst:LSS_02669 | -
Phosphatidylethanolamine 2-acylhydrolase | H2O + Phosphatidylethanolamine ⇌ L-2-Lysophosphatidylethanolamine + Carboxylic acid + H+ | cytosol | 3.1.1.4 | sof:NCTC11214_01958 | -
Phosphatidylserine 1-acylhydrolase | H2O + ps_BS ⇌ 2-Acyl-sn-glycero-3-phosphoserine + Carboxylic acid + H+ | cytosol | 3.1.1.32 | sof:NCTC11214_01958 | -
Phosphatidylethanolamine 1-acylhydrolase | H2O + Phosphatidylethanolamine ⇌ L-1-Lysophosphatidylethanolamine + Carboxylic acid + H+ | cytosol | 3.1.1.32 | sof:NCTC11214_01958 | -
L-2-Lysophosphatidylethanolamine aldehydohydrolase | L-1-Lysophosphatidylethanolamine + H2O ⇌ Carboxylic acid + H+ + Glycerophosphoethanolamine | cytosol | 3.1.1.5 | aym:YM304_37040 | -
1-Acyl-sn-glycero-3-phosphoethanolamine aldehydohydrolase | H2O + L-2-Lysophosphatidylethanolamine ⇌ Carboxylic acid + H+ + Glycerophosphoethanolamine | cytosol | 3.1.1.5 | aym:YM304_37040 | -
2-Lysophosphatidylcholine Acylhydrolase | H2O + 2-Lysolecithin ⇌ Carboxylic acid + H+ + Glycerophosphocholine | cytosol | 3.1.1.5 | aym:YM304_37040 | -
Sn-Glycero-3-Phosphocholine Glycerophosphohydrolase | Glycerophosphocholine + H2O → Choline + H+ + Glycerol-3-phosphate | cytosol | 3.1.4.2, 3.1.4.46 | sof:NCTC11214_01964 or pcz:PCL1606_33690 or glp:Glo7428_3320 or sof:NCTC11214_02022 | -
RXN-6841 | FAD + Glycerol-3-phosphate ⇌ Glycerone-phosphate + FADH2 | cytosol | 1.1.5.3, 1.1.99.5 | sof:NCTC11214_01967 or smaf:D781_4357 or sof:NCTC11214_01969 or clb:Clo1100_2356 or sof:NCTC11214_01968 | -
1.1.1.8-RXN | NAD + Glycerol-3-phosphate ⇌ NADH + H+ + Glycerone-phosphate | cytosol | 1.1.1.8, 1.1.1.94 | sof:NCTC11214_01603 | -
Glycerol-3-Phosphate Dehydrogenase (Nad(P)+)-(Nadp) | NADP + Glycerol-3-phosphate ⇌ NADPH + H+ + Glycerone-phosphate | cytosol | 1.1.1.94 | sof:NCTC11214_01603 | -
CDPdiacylglycerol:sn-glycerol-3-phosphate 3-phosphatidyltransferase | Glycerol-3-phosphate + CDP-diacylglycerol ⇌ CMP + H+ + Phosphatidylglycerophosphate | cytosol | 2.7.8.5 | smaf:D781_1760 | -
Phosphatidylglycerophosphate phosphohydrolase | Phosphatidylglycerophosphate + H2O ⇌ Phosphate + Phosphatidylglycerol | cytosol | 3.1.3.27 | sof:NCTC11214_04228 or sof:NCTC11214_00427 or sof:NCTC11214_03005 or pos:DT070_03870 | -
cardiolipin synthase | 2 Phosphatidylglycerol ⇌ Cardiolipin + Glycerol | cytosol | 2.7.8.- | msao:MYCSP_10250 or caba:SBC2_45820 or sof:NCTC11214_04191 or xph:XppCFBP6546_13635 | -
Phosphatidylglycerol cholinephosphohydrolase | Phosphatidylglycerol + H2O ⇌ H+ + Glycerol-3-phosphate + 1,2-Diacyl-sn-glycerol | cytosol | 3.1.4.3 | sof:NCTC11214_02444 | -
CTP:sn-glycerol-3-phosphate cytidylyltransferase | CTP + Glycerol-3-phosphate ⇌ PPi + CDPglycerol | cytosol | 2.7.7.39 | - | -
Phosphatidylethanolamine Ethanolaminephosphohydrolase | H2O + Phosphatidylethanolamine ⇌ H+ + Phosphoethanolamine + 1,2-Diacyl-sn-glycerol | cytosol | 3.1.4.3 | sof:NCTC11214_02444 | -
Phosphoethanolamine N-methyltransferase | Phosphoethanolamine + S-Adenosyl-L-methionine ⇌ S-Adenosyl-homocysteine + H+ + N-Methylethanolamine phosphate | cytosol | 2.1.1.103 | plh:VT85_04350 | -
S-Adenosyl-L-Methionine:Phosphodimethylethanolamine N-Methyltransferase | Phosphocholine + S-Adenosyl-homocysteine + H+ → S-Adenosyl-L-methionine + Phosphodimethylethanolamine | cytosol | 2.1.1.103 | plh:VT85_04350 | -
S-Adenosyl-L-Methionine:Methylethanolamine Phosphate N-Methyltransferase | N-Methylethanolamine phosphate + S-Adenosyl-L-methionine → Phosphodimethylethanolamine + S-Adenosyl-homocysteine + H+ | cytosol | 2.1.1.103 | plh:VT85_04350 | -
S-Adenosyl-L-methionine:phosphatidylethanolamine N-methyltransferase | S-Adenosyl-L-methionine + Phosphatidylethanolamine ⇌ Phosphatidyl-N-methylethanolamine + S-Adenosyl-homocysteine + H+ | cytosol | 2.1.1.17 | ssal:SPISAL_03725 or pms:KNP414_06519 | -
S-Adenosyl-L-Methionine:Phosphatidyl-N-Dimethylethanolamine N-Methyltransferase | Phosphatidyl-N-dimethylethanolamine + S-Adenosyl-L-methionine ⇌ S-Adenosyl-homocysteine + H+ + Lecithin | cytosol | 2.1.1.71 | ssal:SPISAL_03725 or pms:KNP414_06519 | -
Phosphatidyl-N-Methylethanolamine N-Methyltransferase | S-Adenosyl-L-methionine + Phosphatidyl-N-methylethanolamine ⇌ S-Adenosyl-homocysteine + H+ + Phosphatidyl-N-dimethylethanolamine | cytosol | 2.1.1.71 | ssal:SPISAL_03725 or pms:KNP414_06519 | -
Phosphatidylcholine 2-acylhydrolase | Lecithin + H2O ⇌ 2-Lysolecithin + Fatty acid + H+ | cytosol | 3.1.1.4 | sof:NCTC11214_01958 | -
Phosphatidylcholine 1-acylhydrolase | H2O + Lecithin ⇌ 3-Lysolecithin + H+ + Fatty acid | cytosol | 3.1.1.32 | sof:NCTC11214_01958 | -
2-Acyl-sn-glycero-3-phosphocholine acylhydrolase | H2O + 3-Lysolecithin ⇌ H+ + Glycerophosphocholine + Fatty acid | cytosol | 3.1.1.5 | aym:YM304_37040 | -
Phosphatidylcholine phosphatidohydrolase | H2O + Lecithin ⇌ H+ + Choline + 1,2-diacyl-sn-glycerol 3-phosphate | cytosol | 3.1.4.4 | ccup:BKK81_16615 or dma:DMR_32600 or xtn:FD63_09840 | -
CDPdiacylglycerol phosphatidylhydrolase | CDP-diacylglycerol + H2O ⇌ 1,2-diacyl-sn-glycerol 3-phosphate + CMP + 2 H+ | cytosol | 3.6.1.26 | sof:NCTC11214_01470 | -
Phosphatidylethanolamine phosphatidohydrolase | H2O + Phosphatidylethanolamine ⇌ H+ + Aminoethanol + 1,2-diacyl-sn-glycerol 3-phosphate | cytosol | 3.1.4.4 | ccup:BKK81_16615 or dma:DMR_32600 or xtn:FD63_09840 | -
CTP:phosphatidate cytidyltransferase | CTP + 1,2-diacyl-sn-glycerol 3-phosphate ⇌ PPi + CDP-diacylglycerol | cytosol | 2.7.7.41 | sof:NCTC11214_02858 | -
CDPethanolamine:1,2-diacylglycerol ethanolaminephosphotransferase | CDPethanolamine + 1,2-Diacyl-sn-glycerol ⇌ CMP + H+ + Phosphatidylethanolamine | cytosol | 2.7.8.1 | - | -
Glycerophosphodiester phosphodiesterase (Glycerophosphoethanolamine) | Glycerophosphoethanolamine + H2O → Aminoethanol + H+ + Glycerol-3-phosphate | cytosol | 3.1.4.2, 3.1.4.46 | sof:NCTC11214_01964 or pcz:PCL1606_33690 or glp:Glo7428_3320 or sof:NCTC11214_02022 | -

Subsystem: Glycerophospholipid metabolism